Pathway: Two-component system - Shewanella sp. MR-4
KEGG pathway she02020
Organism: Shewanella sp. MR-4 (Prokaryotes > Bacteria > other Gammaproteobacteria > Shewanella)
The steps and any description are KEGG's general ones. This genome's genes are matched to them by orthology.
Class: Environmental Information Processing > Signal transduction

Two-component signal transduction systems enable bacteria to sense, respond, and adapt to changes in their environment or in their intracellular state. Each two-component system consists of a sensor protein-histidine kinase (HK) and a response regulator (RR). In the prototypical two-component pathway, the sensor HK phosphorylates its own conserved His residue in response to a signal(s) in the environment. Subsequently, the phosphoryl group of HK is transferred onto a specific Asp residue on the RR. The activated RR can then effect changes in cellular physiology, often by regulating gene expression. Two-component pathways thus often enable cells to sense and respond to stimuli by inducing changes in transcription.

[Interactions and regulation (reference wiring, genes placed by orthology)]
* Orthophosphate is linked to Shewmr4_2708 [phoR] (relation type not given).
* Shewmr4_2708 [phoR] activates Shewmr4_2709 [phoB] by phosphorylation.
* Shewmr4_2709 [phoB] induces expression of Shewmr4_0688 [ALP]/Shewmr4_3369 [ALP]/Shewmr4_3370 [ALP].
* Nitrate/Nitrite is linked to Shewmr4_2224 [narX] and Shewmr4_0658 [narQ] (relation type not given).
* Shewmr4_2224 [narX] activates Shewmr4_2223 [narL] by phosphorylation.
* Shewmr4_2223 [narL] induces expression of Shewmr4_2226 [narG], Shewmr4_2227 [narH], Shewmr4_2228 [narJ], Shewmr4_2229 [narI], Shewmr4_0102 [fdnG] and Shewmr4_0103 [fdnH].
* Shewmr4_0658 [narQ] activates Shewmr4_0657 [narP] and Shewmr4_2223 [narL] by phosphorylation.
* Shewmr4_0657 [narP] induces expression of Shewmr4_0102 [fdnG] and Shewmr4_0103 [fdnH].
* Magnesium cation is linked to Shewmr4_1579 [phoQ]/Shewmr4_3818 [phoQ] (relation type not given).
* Shewmr4_1579 [phoQ]/Shewmr4_3818 [phoQ] activates Shewmr4_1580 [phoP]/Shewmr4_3817 [phoP] by phosphorylation.
* Polymyxin B is linked to Shewmr4_1579 [phoQ]/Shewmr4_3818 [phoQ] (relation type not given).
* Potassium cation is linked to Shewmr4_3812 [envZ] (relation type not given).
* Shewmr4_3812 [envZ] activates Shewmr4_3811 [ompR] by phosphorylation.
* Shewmr4_3811 [ompR] induces expression of Shewmr4_2468 [ompF].
* D-Glucose 6-phosphate is linked to Shewmr4_2682 [uhpC] (relation type not given).
* Shewmr4_0251 [cpxA] activates Shewmr4_0252 [cpxR]/Shewmr4_1904 [cpxR] by phosphorylation.
* D-Glucose is linked to Shewmr4_1348 [rcsF] (relation type not given).
* Shewmr4_1129 [csrA] induces expression of Shewmr4_1109 [barA].
* Shewmr4_1109 [barA] activates Shewmr4_1547 [uvrY] by phosphorylation.
* Trimethylamine N-oxide is linked to Shewmr4_1049 [torS] (relation type not given).
* Shewmr4_1049 [torS] activates Shewmr4_1047 [torR] by phosphorylation.
* Shewmr4_1047 [torR] induces expression of Shewmr4_1052 [torC], Shewmr4_1051 [torA] and Shewmr4_1050 [torD].
* L-Noradrenaline/L-Adrenaline activates Shewmr4_1828 [qseC].
* Shewmr4_1828 [qseC] activates Shewmr4_1827 [qseB] by phosphorylation.
* Shewmr4_1827 [qseB] induces expression of Shewmr4_1270 [fliC]/Shewmr4_1273 [fliC], Shewmr4_1299 [fliA] and Shewmr4_2728 [motA].
* Shewmr4_3620 [desK] activates Shewmr4_3621 [desR] by phosphorylation.
* Shewmr4_2643 [glnD] activates Shewmr4_2945 [glnB].
* Shewmr4_2945 [glnB] activates Shewmr4_0258 [glnL].
* Shewmr4_0258 [glnL] activates Shewmr4_0257 [glnG] by phosphorylation.
* Shewmr4_0257 [glnG] induces expression of Shewmr4_0305 [glnA]/Shewmr4_2919 [glnA].
* Nitrogen is linked to Shewmr4_0258 [glnL] (relation type not given).
* Shewmr4_2683 [pgtC] activates Shewmr4_2684 [pgtB].
* Shewmr4_2684 [pgtB] activates Shewmr4_2685 [pgtA] by phosphorylation.
* Succinate/(S)-Malate/L-Aspartate is linked to Shewmr4_1360 [dctB] (relation type not given).
* Shewmr4_1360 [dctB] activates Shewmr4_1359 [dctD] by phosphorylation.
* Shewmr4_0673 [rpoN] induces expression of Shewmr4_0422 [pilA].
* L-Noradrenaline/L-Adrenaline is linked to Shewmr4_1828 [qseC] (relation type not given).
* The complex of Shewmr4_2093 [cheA]/Shewmr4_1302 [cheA] + Shewmr4_0583 [aer] group (Shewmr4_0583 [aer], Shewmr4_2808 [aer], Shewmr4_1149 [aer], Shewmr4_0924 [mcp], Shewmr4_2937 [mcp], Shewmr4_1243 [mcp], Shewmr4_0271 [mcp], Shewmr4_0326 [mcp], Shewmr4_0632 [mcp], Shewmr4_0902 [mcp], Shewmr4_1155 [mcp], Shewmr4_0824 [mcp], Shewmr4_1767 [mcp], Shewmr4_1807 [mcp], Shewmr4_2091 [mcp], Shewmr4_2097 [mcp], Shewmr4_3042 [mcp], Shewmr4_2909 [mcp], Shewmr4_2995 [mcp], Shewmr4_3174 [mcp], Shewmr4_3323 [mcp], Shewmr4_3785 [mcp], Shewmr4_3728 [mcp], Shewmr4_3752 [mcp], Shewmr4_1442 [mcp], Shewmr4_3130 [mcp]) + Shewmr4_2092 [cheW]/Shewmr4_1306 [cheW]/Shewmr4_1307 [cheW] activates Shewmr4_0549 [cheY]/Shewmr4_1300 [cheY]/Shewmr4_2094 [cheY], Shewmr4_1303 [cheB]/Shewmr4_2088 [cheB] and Shewmr4_1257 [cheV]/Shewmr4_1372 [cheV]/Shewmr4_2272 [cheV] by phosphorylation.
* Shewmr4_1303 [cheB]/Shewmr4_2088 [cheB] inhibits Shewmr4_0583 [aer] group by demethylation.
* Shewmr4_1258 [cheR]/Shewmr4_2090 [cheR] activates Shewmr4_0583 [aer] group by methylation.
* Tetrathionate is linked to Shewmr4_0636 [ttrS]/Shewmr4_3516 [ttrS] (relation type not given).
* Shewmr4_0636 [ttrS]/Shewmr4_3516 [ttrS] activates Shewmr4_0637 [ttrR]/Shewmr4_3517 [ttrR] by phosphorylation.
* Shewmr4_0637 [ttrR]/Shewmr4_3517 [ttrR] induces expression of Shewmr4_0633 [ttrA], Shewmr4_0635 [ttrB] and Shewmr4_0634 [ttrC].
* Shewmr4_1278 [flrA] induces expression of Shewmr4_1279 [flrB].
* Shewmr4_1279 [flrB] activates Shewmr4_1280 [flrC] by phosphorylation.
* Shewmr4_0673 [rpoN] induces expression of Shewmr4_1279 [flrB].
* Shewmr4_3530 [regB] activates Shewmr4_3529 [regA] by phosphorylation.
* Shewmr4_3529 [regA] induces expression of Shewmr4_0602 [UQCRFS1], Shewmr4_0603 [CYTB], Shewmr4_0604 [CYC1], Shewmr4_2006 [ccoN], Shewmr4_2007 [ccoO], Shewmr4_2008 [ccoQ], Shewmr4_2009 [ccoP], Shewmr4_1239 [cydA], Shewmr4_1240 [cydB] and Shewmr4_1241 [cydX].
* Shewmr4_2095 [hsbR] inhibits Shewmr4_2096 [hsbA] by phosphorylation.
* Shewmr4_2096 [hsbA] inhibits Shewmr4_1255 [flgM].
* Shewmr4_1255 [flgM] inhibits Shewmr4_1299 [fliA].

[Genes]
* Shewmr4_2708: PAS/PAC sensor signal transduction histidine kinase [K07636; EC 2.7.13.3]
* Shewmr4_2709: two component transcriptional regulator, winged helix family [K07657]
* Shewmr4_0688: Alkaline phosphatase [K01077; EC 3.1.3.1]
* Shewmr4_3369: Alkaline phosphatase [K01077; EC 3.1.3.1]
* Shewmr4_3370: Alkaline phosphatase [K01077; EC 3.1.3.1]
* Shewmr4_3312: Twin-arginine translocation pathway signal [K01113; EC 3.1.3.1]
* Shewmr4_2707: phosphate binding protein [K02040]
* Shewmr4_1579: periplasmic sensor signal transduction histidine kinase [K07637; EC 2.7.13.3]
* Shewmr4_3818: periplasmic sensor signal transduction histidine kinase [K07637; EC 2.7.13.3]
* Shewmr4_1580: two component transcriptional regulator, winged helix family [K07660]
* Shewmr4_3817: two component transcriptional regulator, winged helix family [K07660]
* Shewmr4_3812: periplasmic sensor signal transduction histidine kinase [K07638; EC 2.7.13.3]
* Shewmr4_3811: two component transcriptional regulator, winged helix family [K07659]
* Shewmr4_2468: porin, Gram-negative type [K09476]
* Shewmr4_0251: periplasmic sensor signal transduction histidine kinase [K07640; EC 2.7.13.3]
* Shewmr4_0252: two component transcriptional regulator, winged helix family [K07662]
* Shewmr4_1904: two component transcriptional regulator, winged helix family [K07662]
* Shewmr4_0819: two component transcriptional regulator, winged helix family [K07661]
* Shewmr4_0789: efflux transporter, RND family, MFP subunit [K07799]
* Shewmr4_3782: efflux transporter, RND family, MFP subunit [K07798]
* Shewmr4_3783: heavy metal efflux pump, CzcA family [K07787]
* Shewmr4_1828: periplasmic sensor signal transduction histidine kinase [K07645; EC 2.7.13.3]
* Shewmr4_1827: two component transcriptional regulator, winged helix family [K07666]
* Shewmr4_1270: flagellin domain protein [K02406]
* Shewmr4_1273: flagellin domain protein [K02406]
* Shewmr4_1299: RNA polymerase, sigma 28 subunit [K02405]
* Shewmr4_2728: MotA/TolQ/ExbB proton channel [K02556]
* Shewmr4_0053: two component transcriptional regulator, winged helix family [K07667]
* Shewmr4_1049: multi-sensor hybrid histidine kinase [K07647; EC 2.7.13.3]
* Shewmr4_1047: two component transcriptional regulator, winged helix family [K07772]
* Shewmr4_1052: trimethylamine-N-oxide reductase c-type cytochrome TorC [K03532]
* Shewmr4_1051: trimethylamine-N-oxide reductase TorA [K07811; EC 1.7.2.3]
* Shewmr4_1050: cytoplasmic chaperone TorD family protein [K03533]
* Shewmr4_0651: two component transcriptional regulator, winged helix family [K07773]
* Shewmr4_3097: protein of unknown function DUF112, transmembrane [K07793]
* Shewmr4_3098: putative tricarboxylic transport membrane protein [K07794]
* Shewmr4_3099: Uncharacterized protein UPF0065 [K07795]
* Shewmr4_3798: cytochrome oxidase assembly [K02259; EC 1.17.99.9]
* Shewmr4_0001: chromosomal replication initiator protein DnaA [K02313]
* Shewmr4_1475: protein of unknown function DUF470 [K14205; EC 2.3.2.3]
* Shewmr4_0293: anaerobic c4-dicarboxylate antiporter, Dcu family [K07792]
* Shewmr4_3188: Malate dehydrogenase (oxaloacetate-decarboxylating) (NADP(+)) [K00027; EC 1.1.1.38]
* Shewmr4_0073: ABC transporter related [K09697; EC 7.2.2.4]
* Shewmr4_0072: transport protein, putative [K09696]
* Shewmr4_2224: histidine kinase, dimerisation and phosphoacceptor region [K07673; EC 2.7.13.3]
* Shewmr4_2223: two component transcriptional regulator, LuxR family [K07684]
* Shewmr4_0658: signal transduction histidine kinase, nitrate/nitrite-specific, NarQ [K07674; EC 2.7.13.3]
* Shewmr4_0657: two component transcriptional regulator, LuxR family [K07685]
* Shewmr4_2226: respiratory nitrate reductase alpha subunit apoprotein [K00370; EC 1.7.5.1, 1.7.99.-]
* Shewmr4_2227: respiratory nitrate reductase beta subunit [K00371; EC 1.7.5.1, 1.7.99.-]
* Shewmr4_2229: respiratory nitrate reductase gamma subunit [K00374; EC 1.7.5.1, 1.7.99.-]
* Shewmr4_2228: respiratory nitrate reductase chaperone NarJ [K00373]
* Shewmr4_0102: formate dehydrogenase alpha subunit [K08348; EC 1.17.5.3]
* Shewmr4_0103: formate dehydrogenase beta subunit [K08349]
* Shewmr4_2682: major facilitator superfamily MFS_1 [K07783]
* Shewmr4_1348: lipoprotein, putative [K06080]
* Shewmr4_1109: Hpt sensor hybrid histidine kinase [K07678; EC 2.7.13.3]
* Shewmr4_1547: two component transcriptional regulator, LuxR family [K07689]
* Shewmr4_1129: carbon storage regulator, CsrA / carbon storage regulator, CsrA [K03563]
* Shewmr4_1937: beta-lactamase [K01467; EC 3.5.2.6]
* Shewmr4_3620: putative signal transduction histidine kinase [K07778; EC 2.7.13.3]
* Shewmr4_3621: two component transcriptional regulator, LuxR family [K07693]
* Shewmr4_2235: fimbrial biogenesis outer membrane usher protein [K07347]
* Shewmr4_2643: UTP-GlnB uridylyltransferase, GlnD [K00990; EC 2.7.7.59]
* Shewmr4_2945: nitrogen regulatory protein P-II [K04751]
* Shewmr4_0258: signal transduction histidine kinase, nitrogen specific, NtrB [K07708; EC 2.7.13.3]
* Shewmr4_0257: nitrogen metabolism transcriptional regulator, NtrC, Fis family [K07712]
* Shewmr4_0305: L-glutamine synthetase [K01915; EC 6.3.1.2]
* Shewmr4_2919: L-glutamine synthetase [K01915; EC 6.3.1.2]
* Shewmr4_2803: short chain fatty acid transporter [K02106]
* Shewmr4_2597: acetyl-CoA acetyltransferases [K00626; EC 2.3.1.9]
* Shewmr4_2683: putative phosphoglycerate transport regulatory protein PgtC [K08478]
* Shewmr4_2684: periplasmic sensor signal transduction histidine kinase [K08475; EC 2.7.13.3]
* Shewmr4_2685: two component, sigma54 specific, transcriptional regulator, Fis family [K08476]
* Shewmr4_1360: periplasmic sensor signal transduction histidine kinase [K10125; EC 2.7.13.3]
* Shewmr4_1359: two component, sigma54 specific, transcriptional regulator, Fis family [K10126]
* Shewmr4_0673: RNA polymerase, sigma 54 subunit, RpoN [K03092]
* Shewmr4_0422: methylation site containing protein [K02650]
* Shewmr4_1820: Ni/Fe-hydrogenase, b-type cytochrome subunit [K03620]
* Shewmr4_1258: MCP methyltransferase, CheR-type [K00575; EC 2.1.1.80]
* Shewmr4_2090: MCP methyltransferase, CheR-type [K00575; EC 2.1.1.80]
* Shewmr4_0924: methyl-accepting chemotaxis sensory transducer [K03406]
* Shewmr4_2937: methyl-accepting chemotaxis sensory transducer [K03406]
* Shewmr4_1243: methyl-accepting chemotaxis sensory transducer [K03406]
* Shewmr4_0271: methyl-accepting chemotaxis sensory transducer [K03406]
* Shewmr4_0326: methyl-accepting chemotaxis sensory transducer [K03406]
* Shewmr4_0632: methyl-accepting chemotaxis sensory transducer with Pas/Pac sensor [K03406]
* Shewmr4_0902: methyl-accepting chemotaxis sensory transducer [K03406]
* Shewmr4_1155: methyl-accepting chemotaxis sensory transducer [K03406]
* Shewmr4_0824: methyl-accepting chemotaxis sensory transducer [K03406]
* Shewmr4_1767: methyl-accepting chemotaxis sensory transducer [K03406]
* Shewmr4_1807: methyl-accepting chemotaxis sensory transducer [K03406]
* Shewmr4_2091: methyl-accepting chemotaxis sensory transducer [K03406]
* Shewmr4_2097: methyl-accepting chemotaxis sensory transducer [K03406]
* Shewmr4_3042: methyl-accepting chemotaxis sensory transducer [K03406]
* Shewmr4_2909: methyl-accepting chemotaxis sensory transducer [K03406]
* Shewmr4_2995: methyl-accepting chemotaxis sensory transducer [K03406]
* Shewmr4_3174: methyl-accepting chemotaxis sensory transducer [K03406]
* Shewmr4_3323: methyl-accepting chemotaxis sensory transducer [K03406]
* Shewmr4_3785: methyl-accepting chemotaxis sensory transducer [K03406]
* Shewmr4_3728: methyl-accepting chemotaxis sensory transducer [K03406]
* Shewmr4_3752: methyl-accepting chemotaxis sensory transducer [K03406]
* Shewmr4_1442: methyl-accepting chemotaxis sensory transducer [K03406]
* Shewmr4_3130: methyl-accepting chemotaxis sensory transducer [K03406]
* Shewmr4_0583: methyl-accepting chemotaxis sensory transducer with Pas/Pac sensor [K03776]
* Shewmr4_2808: methyl-accepting chemotaxis sensory transducer with Pas/Pac sensor [K03776]
* Shewmr4_1149: methyl-accepting chemotaxis sensory transducer with Pas/Pac sensor [K03776]
* Shewmr4_2092: CheW protein [K03408]
* Shewmr4_1306: CheW protein [K03408]
* Shewmr4_1307: CheW protein [K03408]
* Shewmr4_2093: CheA signal transduction histidine kinases [K03407; EC 2.7.13.3]
* Shewmr4_1302: CheA signal transduction histidine kinases [K03407; EC 2.7.13.3]
* Shewmr4_0549: response regulator receiver protein [K03413]
* Shewmr4_1300: response regulator receiver protein [K03413]
* Shewmr4_2094: response regulator receiver protein [K03413]
* Shewmr4_1303: response regulator receiver modulated CheB methylesterase [K03412; EC 3.1.1.61, 3.5.1.44]
* Shewmr4_2088: response regulator receiver modulated CheB methylesterase [K03412; EC 3.1.1.61, 3.5.1.44]
* Shewmr4_1257: response regulator receiver modulated CheW protein [K03415]
* Shewmr4_1372: response regulator receiver modulated CheW protein [K03415]
* Shewmr4_2272: response regulator receiver modulated CheW protein [K03415]
* Shewmr4_1363: TRAP dicarboxylate transporter, DctP subunit [K11688]
* Shewmr4_1362: Tripartite ATP-independent periplasmic transporter, DctQ component [K11689]
* Shewmr4_1361: TRAP dicarboxylate transporter, DctM subunit [K11690]
* Shewmr4_0636: periplasmic sensor signal transduction histidine kinase [K13040; EC 2.7.13.3]
* Shewmr4_3516: histidine kinase [K13040; EC 2.7.13.3]
* Shewmr4_0637: two component transcriptional regulator, LuxR family [K13041]
* Shewmr4_3517: two component transcriptional regulator, LuxR family [K13041]
* Shewmr4_0633: molydopterin dinucleotide-binding region [K08357]
* Shewmr4_0635: 4Fe-4S ferredoxin, iron-sulfur binding domain protein [K08358]
* Shewmr4_0634: Polysulphide reductase, NrfD [K08359]
* Shewmr4_1278: sigma54 specific transcriptional regulator, Fis family [K10941]
* Shewmr4_1279: PAS/PAC sensor signal transduction histidine kinase [K10942; EC 2.7.13.3]
* Shewmr4_1280: two component, sigma54 specific, transcriptional regulator, Fis family [K10943]
* Shewmr4_0618: transcriptional regulator, Crp/Fnr family [K10914]
* Shewmr4_1183: Glutaminase [K01425; EC 3.5.1.2]
* Shewmr4_3530: periplasmic sensor signal transduction histidine kinase [K15011; EC 2.7.13.3]
* Shewmr4_3529: response regulator receiver protein [K15012]
* Shewmr4_0602: ubiquinol-cytochrome c reductase, iron-sulfur subunit [K00411; EC 7.1.1.8]
* Shewmr4_0603: Cytochrome b/b6, N-terminal domain protein [K00412]
* Shewmr4_0604: cytochrome c1 [K00413]
* Shewmr4_2006: cytochrome c oxidase, cbb3-type, subunit I [K00404; EC 7.1.1.9]
* Shewmr4_2007: cytochrome c oxidase, cbb3-type, subunit II [K00405]
* Shewmr4_2008: Cbb3-type cytochrome oxidase component [K00407]
* Shewmr4_2009: cytochrome c oxidase, cbb3-type, subunit III [K00406]
* Shewmr4_1239: cytochrome bd ubiquinol oxidase, subunit I [K00425; EC 7.1.1.7]
* Shewmr4_1240: cytochrome d ubiquinol oxidase, subunit II [K00426; EC 7.1.1.7]
* Shewmr4_1241: cyd operon protein YbgT [K00424; EC 7.1.1.7]
* Shewmr4_3236: type I secretion outer membrane protein, TolC family [K12340]
* Shewmr4_1315: polysaccharide export protein [K01991]
* Shewmr4_2189: protein tyrosine phosphatase [K25307; EC 3.1.3.48]
* Shewmr4_2095: response regulator receiver protein [K20977]
* Shewmr4_2096: anti-sigma-factor antagonist [K20978]
* Shewmr4_1255: anti-sigma-28 factor, FlgM [K02398]

[Compounds on the reference map, across all species]
Oxygen; Orthophosphate; L-Glutamate; D-Glucose; Manganese; Oxaloacetate; Zinc cation; Succinate; L-Aspartate; L-Glutamine; Copper; Nitrite; D-Glucose 6-phosphate; Fumarate; (S)-Malate; Citrate; Acetoacetate; CO; Potassium cation; Nitrate; Hydrogen; Nickel; Magnesium cation; Ubiquinone; Nitric oxide; L-Noradrenaline; Nitrogen; L-Adrenaline; Menaquinone; L-Fucose; Trimethylamine N-oxide; Bacitracin; Tetrathionate; (3R)-3-Hydroxydodecanoyl-[acyl-carrier protein]; 2-Demethylmenaquinone; Fe-enterobactin; Vancomycin; Lead; Polymyxin B; N-(3-(S)-Hydroxybutyryl)homoserine lactone; 3-Hydroxy-palmitic acid methyl ester; Ramoplanin A2; Colistin sulfate; Fe3+; AI-2; 3',5'-Cyclic diGMP; CAI-1; 12-Methyltetradecanoic acid; cis-11-Methyl-2-dodecenoic acid; AIP-1; CSP; AIP-2; AIP-3; AIP-4; AgrD1 peptide

[Related pathways]
* Oxidative phosphorylation; Peptidoglycan biosynthesis; Nitrogen metabolism; Bacterial chemotaxis; Flagellar assembly; Bacterial secretion system
